A KEGG organism pathway
Organism: Rhodococcus sp. W8901 (Prokaryotes > Bacteria > Actinomycetota > Rhodococcus)
Derived from the reference map by orthology, which does not show that the pathway is active here.
Only part of this genome's gene assignments is listed here.

Genes
polA (HUN07_14875): DNA polymerase I [K02335; EC 2.7.7.7]
uvrB (HUN07_14815): excinuclease ABC subunit B [K03702]

The pathway described above: Nucleotide excision repair - Rhodococcus sp. W8901
KEGG pathway rhwq03420
Class: Genetic Information Processing > Replication and repair
